One subsystem of KBase model GCF_001021065.1, a genome-scale metabolic model of Corynebacterium uterequi: 3 reactions and 3 genes.
The model file names no subsystems; reactions are grouped by the subsystem or pathway that their identifiers have in BiGG, VMH, KEGG or MetaCyc, so a group may be only a fragment of its pathway.

1. Lactose galactohydrolase, EC 3.2.1.108, 3.2.1.23
   H2O + LACT <=> D-Glucose + Galactose  (cytosol)
   Genes: CUTER_RS00265
   KEGG R06114

2. Amylomaltase (maltohexaose), EC 2.4.1.25
   Maltose + Maltohexaose <=> D-Glucose + Maltoheptaose  (cytosol)
   Genes: CUTER_RS07885

3. Acetyl-CoA:maltose O-acetyltransferase, EC 2.3.1.79
   Acetyl-CoA + Maltose => CoA + Acetyl-maltose  (cytosol)
   Genes: CUTER_RS00355
   KEGG R06251

Subsystem: Alternate Carbon Metabolism